SRR9205756.asm1 (Gibbons-Lab/2021_microbiome_course_data): ATP-driven transport
Organism: an organism or community that the file does not name
10 reactions and 7 genes.
The model file names no subsystems; reactions are grouped by the subsystem or pathway that their identifiers have in BiGG, VMH, KEGG or MetaCyc, so a group may be only a fragment of its pathway.

1. L-arginine transport via ABC system (ARGabc), EC 3.6.3.21
   L-Arginine [extracellular space] + ATP [cytosol] + H2O [cytosol] => ADP [cytosol] + L-Arginine [cytosol] + H+ [cytosol] + Phosphate [cytosol]
   Genes: k141_26_150 or k141_74_37 or k141_82_292 or k141_91_22
   Rhea 29879, 29880; MetaNetX MNXR95952

2. L-asparagine transport via ABC system (ASNabc)
   L-Asparagine [extracellular space] + ATP [cytosol] + H2O [cytosol] => ADP [cytosol] + L-Asparagine [cytosol] + H+ [cytosol] + Phosphate [cytosol]
   Genes: k141_26_150 or k141_74_37 or k141_91_22
   MetaNetX MNXR96065

3. Glycine transport via ABC system (GLYabc)
   ATP [cytosol] + Glycine [extracellular space] + H2O [cytosol] => ADP [cytosol] + Glycine [cytosol] + H+ [cytosol] + Phosphate [cytosol]
   Genes: k141_26_150 or k141_74_37 or k141_91_22
   MetaNetX MNXR100367

4. L-lysine transport via ABC system (LYSabc), EC 3.6.3.21
   ATP [cytosol] + H2O [cytosol] + L-Lysine [extracellular space] => ADP [cytosol] + H+ [cytosol] + L-Lysine [cytosol] + Phosphate [cytosol]
   Genes: k141_26_150 or k141_74_37 or k141_91_22
   Rhea 29887, 29888; MetaNetX MNXR101265

5. NAabc
   ATP [cytosol] + H2O [cytosol] + Sodium [extracellular space] => ADP [cytosol] + H+ [cytosol] + Sodium [cytosol] + Phosphate [cytosol]
   Genes: k141_74_71 or k141_84_29

6. PHEabc
   ATP [cytosol] + H2O [cytosol] + L-Phenylalanine [extracellular space] => ADP [cytosol] + H+ [cytosol] + L-Phenylalanine [cytosol] + Phosphate [cytosol]
   Genes: k141_26_150 or k141_74_37 or k141_91_22

7. L-serine transport via ABC system (SERabc)
   ATP [cytosol] + H2O [cytosol] + L-Serine [extracellular space] => ADP [cytosol] + H+ [cytosol] + Phosphate [cytosol] + L-Serine [cytosol]
   Genes: k141_26_150 or k141_74_37 or k141_91_22
   MetaNetX MNXR104351

8. L-threonine transport via ABC system (THRabc)
   ATP [cytosol] + H2O [cytosol] + L-Threonine [extracellular space] => ADP [cytosol] + H+ [cytosol] + Phosphate [cytosol] + L-Threonine [cytosol]
   Genes: k141_26_150 or k141_61_6 or k141_74_37 or k141_91_22
   MetaNetX MNXR104849

9. TRPabc
   ATP [cytosol] + H2O [cytosol] + L-Tryptophan [extracellular space] => ADP [cytosol] + H+ [cytosol] + Phosphate [cytosol] + L-Tryptophan [cytosol]
   Genes: k141_26_150 or k141_74_37 or k141_91_22

10. TYRabc
   ATP [cytosol] + H2O [cytosol] + L-Tyrosine [extracellular space] => ADP [cytosol] + H+ [cytosol] + Phosphate [cytosol] + L-Tyrosine [cytosol]
   Genes: k141_26_150 or k141_74_37 or k141_91_22